newmethylococcus (xinlia/BuildGEM): Tryptophan metabolism
Organism: an organism or community that the file does not name
3 reactions and 3 genes.

1. 3-Indoleacetonitrile aminohydrolase (R03093), EC 3.5.5.1
   2 H2O + 3-Indoleacetonitrile; -> Ammonia + Indoleacetic acid  (cytoplasm)
   Genes: MCA0381

2. 3-(indol-3-yl)pyruvate carboxy-lyase [(2-indol-3-yl)acetaldehyde-forming] (R01974), EC 4.1.1.74
   Indolepyruvate -> CO2 + Indoleacetaldehyde  (cytoplasm)
   Genes: MCA0996

3. 2-oxoadipate dehydrogenase complex (R01933), EC 1.2.4.2, 1.8.1.4, 2.3.1.61
   NAD+ + CoA + 2-Oxoadipic acid -> Hydron + CO2 + Reduced nicotinamide adenine dinucleotide + Glutaryl-CoA  (cytoplasm)
   Genes: MCA1952